E. coli iJR904 (bioasp/meneco-pp): Transport, Inner Membrane (part 1 of 2)
Organism: an organism or community that the file does not name
207 reactions.
The model file names no subsystems; reactions are grouped by the subsystem or pathway that their identifiers have in BiGG, VMH, KEGG or MetaCyc, so a group may be only a fragment of its pathway.

reaction | equation | compartment | EC | gene rule | PMID
1,2 diacylglycerol transport via flipping (periplasm to cytoplasm, n-C12:0) | 1,2-Diacyl-sn-glycerol (didodecanoyl, n-C12:0) [periplasm] => 1,2-Diacyl-sn-glycerol (didodecanoyl, n-C12:0) [cytosol] | several | - | - | -
1,2 diacylglycerol transport via flipping (periplasm to cytoplasm, n-C14:0) | 1,2-Diacyl-sn-glycerol (ditetradecanoyl, n-C14:0) [periplasm] => 1,2-Diacyl-sn-glycerol (ditetradecanoyl, n-C14:0) [cytosol] | several | - | - | -
1,2 diacylglycerol transport via flipping (periplasm to cytoplasm, n-C14:1) | 1,2-Diacyl-sn-glycerol (ditetradec-7-enoyl, n-C14:1) [periplasm] => 1,2-Diacyl-sn-glycerol (ditetradec-7-enoyl, n-C14:1) [cytosol] | several | - | - | -
1,2 diacylglycerol transport via flipping (periplasm to cytoplasm, n-C16:0) | 1,2-Diacyl-sn-glycerol (dihexadecanoyl, n-C16:0) [periplasm] => 1,2-Diacyl-sn-glycerol (dihexadecanoyl, n-C16:0) [cytosol] | several | - | - | -
1,2 diacylglycerol transport via flipping (periplasm to cytoplasm, n-C16:1) | 1,2-Diacyl-sn-glycerol (dihexadec-9-enoyl, n-C16:1) [periplasm] => 1,2-Diacyl-sn-glycerol (dihexadec-9-enoyl, n-C16:1) [cytosol] | several | - | - | -
1,2 diacylglycerol transport via flipping (periplasm to cytoplasm, n-C18:0) | 1,2-Diacyl-sn-glycerol (dioctadecanoyl, n-C18:0) [periplasm] => 1,2-Diacyl-sn-glycerol (dioctadecanoyl, n-C18:0) [cytosol] | several | - | - | -
1,2 diacylglycerol transport via flipping (periplasm to cytoplasm, n-C18:1) | 1,2-Diacyl-sn-glycerol (dioctadec-11-enoyl, n-C18:1) [periplasm] => 1,2-Diacyl-sn-glycerol (dioctadec-11-enoyl, n-C18:1) [cytosol] | several | - | - | -
(R)-Propane-1,2-diol facilitated transport (periplasm) | (R)-Propane-1,2-diol [periplasm] <=> (R)-Propane-1,2-diol [cytosol] | several | - | - | -
(S)-Propane-1,2-diol facilitated transport (periplasm) | (S)-Propane-1,2-diol [periplasm] <=> (S)-Propane-1,2-diol [cytosol] | several | - | - | -
1,4-alpha-D-glucan transport via ABC system (periplasm) | ATP C10H12N5O13P3 [cytosol] + H2O [cytosol] + 1,4-alpha-D-glucan [periplasm] => ADP C10H12N5O10P2 [cytosol] + H+ [cytosol] + Phosphate [cytosol] + 1,4-alpha-D-glucan [cytosol] | several | - | - | -
2,3-diaminopropionate transport in via proton symport | 2,3-diaminopropionate [periplasm] + H+ [periplasm] => H+ [cytosol] + 2,3-diaminopropionate [cytosol] | several | - | - | -
2-Acyl-sn-glycero-3-phosphatidate (n-C14:0) transporter via facilitated diffusion (periplasm) | 2-tetradecanoyl-sn-glycerol 3-phosphate [periplasm] => 2-tetradecanoyl-sn-glycerol 3-phosphate [cytosol] | several | - | - | -
2-Acyl-sn-glycero-3-phosphatidate (n-C18:1) transporter via facilitated diffusion (periplasm) | 2-octadec-11-enoyl-sn-glycerol 3-phosphate [periplasm] => 2-octadec-11-enoyl-sn-glycerol 3-phosphate [cytosol] | several | - | - | -
2-Acyl-sn-glycero-3-phosphoethanolamine (n-C14:0) transporter via facilitated diffusion (periplasm) | 2-Acyl-sn-glycero-3-phosphoethanolamine (n-C14:0) [periplasm] => 2-Acyl-sn-glycero-3-phosphoethanolamine (n-C14:0) [cytosol] | several | - | - | -
2-Acyl-sn-glycero-3-phosphoethanolamine (n-C16:0) transporter via facilitated diffusion (periplasm) | 2-Acyl-sn-glycero-3-phosphoethanolamine (n-C16:0) [periplasm] => 2-Acyl-sn-glycero-3-phosphoethanolamine (n-C16:0) [cytosol] | several | - | - | -
2-Acyl-sn-glycero-3-phosphoethanolamine (n-C16:1) transporter via facilitated diffusion (periplasm) | 2-Acyl-sn-glycero-3-phosphoethanolamine (n-C16:1) [periplasm] => 2-Acyl-sn-glycero-3-phosphoethanolamine (n-C16:1) [cytosol] | several | - | - | -
2-Acyl-sn-glycero-3-phosphoethanolamine (n-C18:0) transporter via facilitated diffusion (periplasm) | 2-Acyl-sn-glycero-3-phosphoethanolamine (n-C18:0) [periplasm] => 2-Acyl-sn-glycero-3-phosphoethanolamine (n-C18:0) [cytosol] | several | - | - | -
2-Acyl-sn-glycero-3-phosphoethanolamine (n-C18:1) transporter via facilitated diffusion (periplasm) | 2-Acyl-sn-glycero-3-phosphoethanolamine (n-C18:1) [periplasm] => 2-Acyl-sn-glycero-3-phosphoethanolamine (n-C18:1) [cytosol] | several | - | - | -
2-Acyl-sn-glycero-3-phosphoglycerol (n-C12:0) transporter via facilitated diffusion (periplasm) | 2-Acyl-sn-glycero-3-phosphoglycerol (n-C12:0) [periplasm] => 2-Acyl-sn-glycero-3-phosphoglycerol (n-C12:0) [cytosol] | several | - | - | -
2-Acyl-sn-glycero-3-phosphoglycerol (n-C18:0) transporter via facilitated diffusion (periplasm) | 2-Acyl-sn-glycero-3-phosphoglycerol (n-C18:0) [periplasm] => 2-Acyl-sn-glycero-3-phosphoglycerol (n-C18:0) [cytosol] | several | - | - | -
2-Acyl-sn-glycero-3-phosphoglycerol (n-C18:1) transporter via facilitated diffusion (periplasm) | 2-Acyl-sn-glycero-3-phosphoglycerol (n-C18:1) [periplasm] => 2-Acyl-sn-glycero-3-phosphoglycerol (n-C18:1) [cytosol] | several | - | - | -
3-hydroxypropionate transport via proton symport (periplasm) | 3-Hydroxypropanoate [cytosol] + H+ [cytosol] => 3-Hydroxypropanoate [periplasm] + H+ [periplasm] | several | - | - | -
5-Methylthio-D-ribose transport via proton symport (periplasm) | 5-Methylthio-D-ribose [cytosol] + H+ [cytosol] => 5-Methylthio-D-ribose [periplasm] + H+ [periplasm] | several | - | - | -
4-aminobutyrate transport in via proton symport (periplasm) | 4-Aminobutanoate [periplasm] + H+ [periplasm] => H+ [cytosol] + 4-Aminobutanoate [cytosol] | several | - | - | -
Acetoacetate transport via proton symport  (periplasm) | Acetoacetate [periplasm] + H+ [periplasm] <=> H+ [cytosol] + Acetoacetate [cytosol] | several | - | - | -
Acetaldehyde reversible transport (periplasm) | Acetaldehyde [periplasm] <=> Acetaldehyde [cytosol] | several | - | - | -
N-Acetyl-D-glucosamine transport via PEP:Pyr PTS  (periplasm) | Phosphoenolpyruvate [cytosol] + N-Acetyl-D-glucosamine [periplasm] => Pyruvate [cytosol] + N-Acetyl-D-glucosamine 6-phosphate [cytosol] | several | - | - | -
Pyruvate reversible transport via proton symport (periplasm) | H+ [periplasm] + Pyruvate [periplasm] <=> Pyruvate [cytosol] + H+ [cytosol] | several | - | - | -
N-acetyl-D-mannosamine transport via PTS  (periplasm) | Phosphoenolpyruvate [cytosol] + N-Acetyl-D-mannosamine [periplasm] => Pyruvate [cytosol] + N-Acetyl-D-mannosamine 6-phosphate [cytosol] | several | - | - | -
N-acetylmuramate transport via PEP:Pyr PTS (periplasm) | Phosphoenolpyruvate [cytosol] + N-Acetylmuramate [periplasm] => Pyruvate [cytosol] + N-acetylmuramate 6-phosphate [cytosol] | several | - | - | -
O-Acetyl-L-serine export via facilitated transport | O-Acetyl-L-serine [cytosol] => O-Acetyl-L-serine [periplasm] | several | - | - | -
Acetate reversible transport via proton symport (periplasm) | Acetate [periplasm] + H+ [periplasm] <=> Acetate [cytosol] + H+ [cytosol] | several | - | - | -
Adenosylcobalamin transport via ABC system (periplasm) | ATP C10H12N5O13P3 [cytosol] + H2O [cytosol] + Adenosylcobalamin [periplasm] => ADP C10H12N5O10P2 [cytosol] + H+ [cytosol] + Adenosylcobalamin [cytosol] + Phosphate [cytosol] | several | - | - | -
D-alanyl-D-alanine (DalaDala) transport via ABC system (periplasm) | ATP C10H12N5O13P3 [cytosol] + H2O [cytosol] + D-Alanyl-D-alanine [periplasm] => ADP C10H12N5O10P2 [cytosol] + H+ [cytosol] + D-Alanyl-D-alanine [cytosol] + Phosphate [cytosol] | several | - | - | -
L-alanine transport in via proton symport (periplasm) | ala-L [periplasm] + H+ [periplasm] => H+ [cytosol] + ala-L [cytosol] | several | - | - | -
L-alanine transport in via sodium symport (periplasm) | ala-L [periplasm] + Sodium [periplasm] => ala-L [cytosol] + Sodium [cytosol] | several | - | - | -
D-allose transport via ABC system (periplasm) | ATP C10H12N5O13P3 [cytosol] + H2O [cytosol] + all-D [periplasm] => ADP C10H12N5O10P2 [cytosol] + H+ [cytosol] + all-D [cytosol] + Phosphate [cytosol] | several | - | - | -
Aerobactin transport via ABC system (periplasm) | ATP C10H12N5O13P3 [cytosol] + H2O [cytosol] + arbtn-fe3 [periplasm] => ADP C10H12N5O10P2 [cytosol] + H+ [cytosol] + arbtn-fe3 [cytosol] + Phosphate [cytosol] | several | - | - | -
L-ascorbate transport via PEP:Pyr PTS (periplasm) | Phosphoenolpyruvate [cytosol] + ascb-L [periplasm] => Pyruvate [cytosol] + L-ascorbate-6-phosphate [cytosol] | several | - | - | -
L-asparagine transport via ABC system (periplasm) | ATP C10H12N5O13P3 [cytosol] + H2O [cytosol] + asn-L [periplasm] => ADP C10H12N5O10P2 [cytosol] + H+ [cytosol] + Phosphate [cytosol] + asn-L [cytosol] | several | - | - | -
L-asparagine reversible transport via proton symport (periplasm) | asn-L [periplasm] + H+ [periplasm] <=> H+ [cytosol] + asn-L [cytosol] | several | - | - | -
L-asparate transport via proton symport (3 H) (periplasm) | asp-L [periplasm] + 3 H+ [periplasm] => 3 H+ [cytosol] + asp-L [cytosol] | several | - | - | -
Succinate:aspartate antiporter (periplasm) | Succinate [cytosol] + asp-L [periplasm] <=> asp-L [cytosol] + Succinate [periplasm] | several | - | - | -
Succinate transport via proton symport (2 H) (periplasm) | 2 H+ [periplasm] + Succinate [periplasm] => Succinate [cytosol] + 2 H+ [cytosol] | several | - | - | -
Citrate transport via succinate antiport (periplasm) | Succinate [cytosol] + Citrate [periplasm] => Succinate [periplasm] + Citrate [cytosol] | several | - | - | -
Citrate transport out via proton antiport (periplasm) | Citrate [cytosol] + H+ [periplasm] => Citrate [periplasm] + H+ [cytosol] | several | - | - | -
Succinate:fumarate antiporter (periplasm) | Succinate [cytosol] + Fumarate [periplasm] <=> Succinate [periplasm] + Fumarate [cytosol] | several | - | - | -
Succinate:malate antiporter (periplasm) | Succinate [cytosol] + mal-L [periplasm] <=> Succinate [periplasm] + mal-L [cytosol] | several | - | - | -
Succinate:D-tartrate antiporter (periplasm) | Succinate [cytosol] + tartr-D [periplasm] <=> tartr-D [cytosol] + Succinate [periplasm] | several | - | - | -
Tartrate/succinate antiporter (periplasm) | Succinate [cytosol] + tartr-L [periplasm] <=> tartr-L [cytosol] + Succinate [periplasm] | several | - | - | -
L-aspartate transport in via proton symport (periplasm) | asp-L [periplasm] + H+ [periplasm] => H+ [cytosol] + asp-L [cytosol] | several | - | - | -
Beta-alanine transport in via proton symport (periplasm) | ala-B [periplasm] + H+ [periplasm] => H+ [cytosol] + ala-B [cytosol] | several | - | - | -
Biotin transport via proton symport (periplasm) | Biotin [periplasm] + H+ [periplasm] => H+ [cytosol] + Biotin [cytosol] | several | - | - | -
Butanesulfonate transport via ABC system (periplasm) | ATP C10H12N5O13P3 [cytosol] + H2O [cytosol] + Butanesulfonate [periplasm] => Butanesulfonate [cytosol] + ADP C10H12N5O10P2 [cytosol] + H+ [cytosol] + Phosphate [cytosol] | several | - | - | -
Butyrate transport via proton symport, reversible (periplasm) | Butyrate (n-C4:0) [periplasm] + H+ [periplasm] <=> Butyrate (n-C4:0) [cytosol] + H+ [cytosol] | several | - | - | -
Cob(1)alamin transport via ABC system (periplasm) | ATP C10H12N5O13P3 [cytosol] + H2O [cytosol] + Cob(I)alamin [periplasm] => ADP C10H12N5O10P2 [cytosol] + H+ [cytosol] + Cob(I)alamin [cytosol] + Phosphate [cytosol] | several | 3.6.3.33 | - | -
L-Cysteinylglycine (Cys-Gly) transport via ABC system (periplasm) | ATP C10H12N5O13P3 [cytosol] + H2O [cytosol] + Cys Gly C5H10N2O3S [periplasm] => ADP C10H12N5O10P2 [cytosol] + H+ [cytosol] + Cys Gly C5H10N2O3S [cytosol] + Phosphate [cytosol] | several | - | - | -
Choline transport via ABC system (periplasm) | ATP C10H12N5O13P3 [cytosol] + H2O [cytosol] + Choline C5H14NO [periplasm] => Choline C5H14NO [cytosol] + ADP C10H12N5O10P2 [cytosol] + H+ [cytosol] + Phosphate [cytosol] | several | - | - | -
Choline transport via proton symport (periplasm) | Choline C5H14NO [periplasm] + H+ [periplasm] => Choline C5H14NO [cytosol] + H+ [cytosol] | several | - | - | -
CO2 transporter via diffusion (periplasm) | CO2 [periplasm] <=> CO2 [cytosol] | several | - | - | -
L-carnitine transport via ABC system (periplasm) | ATP C10H12N5O13P3 [cytosol] + H2O [cytosol] + L-Carnitine [periplasm] => ADP C10H12N5O10P2 [cytosol] + H+ [cytosol] + Phosphate [cytosol] + L-Carnitine [cytosol] | several | - | - | -
L-carnitine outward transport (H+ antiport) | L-Carnitine [periplasm] + H+ [periplasm] <=> H+ [cytosol] + L-Carnitine [cytosol] | several | - | - | -
Crotonobetaine transport via ABC system (periplasm) | ATP C10H12N5O13P3 [cytosol] + H2O [cytosol] + Crotonobetaine [periplasm] => ADP C10H12N5O10P2 [cytosol] + H+ [cytosol] + Crotonobetaine [cytosol] + Phosphate [cytosol] | several | - | - | -
Cronobetaine outward transport (H+ antiport) | Crotonobetaine [periplasm] + H+ [periplasm] <=> H+ [cytosol] + Crotonobetaine [cytosol] | several | - | - | -
D-cysteine uptake via ABC system (periplasm) | ATP C10H12N5O13P3 [cytosol] + H2O [cytosol] + cys-D [periplasm] => cys-D [cytosol] + ADP C10H12N5O10P2 [cytosol] + H+ [cytosol] + Phosphate [cytosol] | several | - | - | -
Cytidine transport in via proton symport (periplasm) | Cytidine [periplasm] + H+ [periplasm] => H+ [cytosol] + Cytidine [cytosol] | several | - | - | -
D-alanine transport in via proton symport (periplasm) | ala-D [periplasm] + H+ [periplasm] => H+ [cytosol] + ala-D [cytosol] | several | - | - | -
M-diaminopimelic acid ABC transport (periplasm) | ATP C10H12N5O13P3 [cytosol] + H2O [cytosol] + Meso-2,6-Diaminoheptanedioate [periplasm] => ADP C10H12N5O10P2 [cytosol] + H+ [cytosol] + Phosphate [cytosol] + Meso-2,6-Diaminoheptanedioate [cytosol] | several | - | - | -
Deoxycytidine transport in via proton symport (periplasm) | Deoxycytidine [periplasm] + H+ [periplasm] => H+ [cytosol] + Deoxycytidine [cytosol] | several | - | - | -
2-dehydro-3-deoxy-D-gluconate transport via proton symport, reversible (periplasm) | 2-Dehydro-3-deoxy-D-gluconate [periplasm] + H+ [periplasm] <=> H+ [cytosol] + 2-Dehydro-3-deoxy-D-gluconate [cytosol] | several | - | - | -
Dihydroxyacetone transport via facilitated diffusion (periplasm) | Dihydroxyacetone [periplasm] <=> Dihydroxyacetone [cytosol] | several | - | - | -
Deoxyinosine transport in via proton symport (periplasm) | Deoxyinosine [periplasm] + H+ [periplasm] => H+ [cytosol] + Deoxyinosine [cytosol] | several | - | - | -
Dimethyl sulfoxide transport via diffusion (periplasm) | Dimethyl sulfoxide [periplasm] <=> Dimethyl sulfoxide [cytosol] | several | - | - | -
Ethanolamine transport in via proton symport | Ethanolamine [periplasm] + H+ [periplasm] => H+ [cytosol] + Ethanolamine [cytosol] | several | - | - | -
Ethanesulfonate transport via ABC system (periplasm) | ATP C10H12N5O13P3 [cytosol] + H2O [cytosol] + Ethanesulfonate [periplasm] => ADP C10H12N5O10P2 [cytosol] + H+ [cytosol] + Ethanesulfonate [cytosol] + Phosphate [cytosol] | several | - | - | -
Ethanol reversible transport via diffusion (periplasm) | Ethanol [periplasm] <=> Ethanol [cytosol] | several | - | - | -
Fructose-6-phosphate transport via phosphate antiport (periplasm) | 2 Phosphate [cytosol] + D-Fructose 6-phosphate [periplasm] => 2 Phosphate [periplasm] + D-Fructose 6-phosphate [cytosol] | several | - | - | -
Formaldehyde transport via diffusion (periplasm) | Formaldehyde [periplasm] <=> Formaldehyde [cytosol] | several | - | - | -
Enterochelin transport (secretion) | Enterochelin [cytosol] + H+ [periplasm] => H+ [cytosol] + Enterochelin [periplasm] | several | - | - | -
Formate transport via diffusion (cytoplasm to periplasm) | Formate [cytosol] => Formate [periplasm] | several | - | - | -
Fructoselysine transport via proton symport (periplasm) | Fructoselysine [periplasm] + H+ [periplasm] => H+ [cytosol] + Fructoselysine [cytosol] | several | - | - | -
D-fructuronate transport via proton symport, reversible (periplasm) | D-Fructuronate [periplasm] + H+ [periplasm] <=> H+ [cytosol] + D-Fructuronate [cytosol] | several | - | - | -
Fructose transport via PEP:Pyr PTS (f6p generating) (periplasm) | Phosphoenolpyruvate [cytosol] + D-Fructose [periplasm] => Pyruvate [cytosol] + D-Fructose 6-phosphate [cytosol] | several | - | - | -
L-fucose transport via proton symport (periplasm) | fuc-L [periplasm] + H+ [periplasm] <=> H+ [cytosol] + fuc-L [cytosol] | several | - | - | -
Fumarate transport via proton symport (3 H) (periplasm) | Fumarate [periplasm] + 3 H+ [periplasm] => 3 H+ [cytosol] + Fumarate [cytosol] | several | - | - | -
Sn-glycerol-3-phosphocholine transport via ABC system (periplasm) | ATP C10H12N5O13P3 [cytosol] + H2O [cytosol] + Sn-Glycero-3-phosphocholine [periplasm] => Sn-Glycero-3-phosphocholine [cytosol] + ADP C10H12N5O10P2 [cytosol] + H+ [cytosol] + Phosphate [cytosol] | several | - | - | -
Sn-glycerol-3-phosphoethanolamine transport via ABC system (periplasm) | ATP C10H12N5O13P3 [cytosol] + H2O [cytosol] + Sn-Glycero-3-phosphoethanolamine [periplasm] => Sn-Glycero-3-phosphoethanolamine [cytosol] + ADP C10H12N5O10P2 [cytosol] + H+ [cytosol] + Phosphate [cytosol] | several | - | - | -
Sn-glycerol-3-phosphoethanolamine transport via ABC system (periplasm) | ATP C10H12N5O13P3 [cytosol] + H2O [cytosol] + Sn-Glycero-3-phospho-1-inositol [periplasm] => Sn-Glycero-3-phospho-1-inositol [cytosol] + ADP C10H12N5O10P2 [cytosol] + H+ [cytosol] + Phosphate [cytosol] | several | - | - | -
Sn-glycerol-3-phosphoserine transport via ABC system (periplasm) | ATP C10H12N5O13P3 [cytosol] + H2O [cytosol] + Glycerophosphoserine [periplasm] => ADP C10H12N5O10P2 [cytosol] + H+ [cytosol] + Phosphate [cytosol] + Glycerophosphoserine [cytosol] | several | - | - | -
Glucose-6-phosphate transport via phosphate antiport (periplasm) | 2 Phosphate [cytosol] + D-Glucose 6-phosphate [periplasm] => D-Glucose 6-phosphate [cytosol] + 2 Phosphate [periplasm] | several | - | - | -
L-galactonate transport via proton symport (periplasm) | galctn-L [periplasm] + H+ [periplasm] => H+ [cytosol] + galctn-L [cytosol] | several | - | - | -
D-galactarte transport via proton symport, reversible (periplasm) | galct-D [periplasm] + H+ [periplasm] <=> H+ [cytosol] + galct-D [cytosol] | several | - | - | -
Galactitol transport via PEP:Pyr PTS (periplasm) | Phosphoenolpyruvate [cytosol] + Galactitol [periplasm] => Pyruvate [cytosol] + Galactitol 1-phosphate [cytosol] | several | - | - | -
D-galacturonate transport via proton symport, reversible (periplasm) | D-Galacturonate [periplasm] + H+ [periplasm] <=> D-Galacturonate [cytosol] + H+ [cytosol] | several | - | - | -
D-glucosamine transport via PEP:Pyr PTS (periplasm) | Phosphoenolpyruvate [cytosol] + D-Glucosamine [periplasm] => Pyruvate [cytosol] + D-Glucosamine 6-phosphate [cytosol] | several | - | - | -
D-gluconate transport via proton symport, reversible (periplasm) | D-Gluconate [periplasm] + H+ [periplasm] <=> H+ [cytosol] + D-Gluconate [cytosol] | several | - | - | -
D-glucose transport via ABC system (periplasm) | ATP C10H12N5O13P3 [cytosol] + H2O [cytosol] + glc-D [periplasm] => ADP C10H12N5O10P2 [cytosol] + H+ [cytosol] + Phosphate [cytosol] + glc-D [cytosol] | several | 3.6.3.17 | - | -
D-glucose transport via PEP:Pyr PTS (periplasm) | Phosphoenolpyruvate [cytosol] + glc-D [periplasm] => Pyruvate [cytosol] + D-Glucose 6-phosphate [cytosol] | several | - | - | -
D-glucose transport in via proton symport (periplasm) | glc-D [periplasm] + H+ [periplasm] => H+ [cytosol] + glc-D [cytosol] | several | - | - | -
L-glutamine transport via ABC system (periplasm) | ATP C10H12N5O13P3 [cytosol] + H2O [cytosol] + gln-L [periplasm] => ADP C10H12N5O10P2 [cytosol] + H+ [cytosol] + Phosphate [cytosol] + gln-L [cytosol] | several | 3.6.3.21 | - | -
L-glutamate transport via ABC system (periplasm) | ATP C10H12N5O13P3 [cytosol] + H2O [cytosol] + glu-L [periplasm] => ADP C10H12N5O10P2 [cytosol] + H+ [cytosol] + glu-L [cytosol] + Phosphate [cytosol] | several | 3.6.3.21 | - | -
L-glutamate transport via proton symport, reversible (periplasm) | glu-L [periplasm] + H+ [periplasm] <=> H+ [cytosol] + glu-L [cytosol] | several | - | - | -
Na+/glutamate symport (periplasm) | glu-L [periplasm] + Sodium [periplasm] => glu-L [cytosol] + Sodium [cytosol] | several | - | - | -
Glyceraldehyde facilitated diffusion (periplasm) | D-Glyceraldehyde [periplasm] <=> D-Glyceraldehyde [cytosol] | several | - | - | -
Glycerol-3-phosphate : phosphate antiporter (periplasm) | Phosphate [cytosol] + Glycerol 3-phosphate [periplasm] => Phosphate [periplasm] + Glycerol 3-phosphate [cytosol] | several | - | - | -